One subsystem of SRR9220513.asm1 (Gibbons-Lab/2021_microbiome_course_data), a genome-scale metabolic model of an organism or community that the file does not name: 5 reactions and 2 genes.
The model file names no subsystems; reactions are grouped by the subsystem or pathway that their identifiers have in BiGG, VMH, KEGG or MetaCyc, so a group may be only a fragment of its pathway.

1. Fatty acid  CoA ligase  hexadecanoate, EC 6.2.1.3
   ATP + Coenzyme A + Hexadecanoate (n-C16:0) → AMP + Palmitoyl-CoA (n-C16:0CoA) + Diphosphate  (cytosol)
   Genes: k141_125_54 or k141_139_5
   Rhea 30751, 30752; KEGG R01280; MetaNetX MNXR99153

2. Fatty acid  CoA ligase  hexadecenoate
   ATP + Coenzyme A + Hexadecenoate (n-C16:1) → AMP + Hexadecenoyl-CoA (n-C16:1CoA) + Diphosphate  (cytosol)
   Genes: k141_125_54 or k141_139_5
   MetaNetX MNXR99156

3. Fatty acid  CoA ligase  octadecanoate, EC 6.2.1.3
   ATP + Coenzyme A + Octadecanoate (n-C18:0) → AMP + Diphosphate + Stearoyl-CoA (n-C18:0CoA)  (cytosol)
   Genes: k141_139_5
   Rhea 33615, 33616; MetaNetX MNXR99164

4. Fatty acid  CoA ligase  octadecenoate
   ATP + Coenzyme A + Octadecenoate (n-C18:1) → AMP + Octadecenoyl-CoA (n-C18:1CoA) + Diphosphate  (cytosol)
   Genes: k141_125_54 or k141_139_5
   MetaNetX MNXR99168

5. Fatty-acid--CoA ligase (octanoate), EC 6.2.1.3
   ATP + Coenzyme A + Octanoate (n-C8:0) → AMP + Octanoyl-CoA (n-C8:0CoA) + Diphosphate  (cytosol)
   Genes: k141_139_5
   Rhea 33631, 33632; MetaNetX MNXR99205

Genes: k141_125_54, k141_139_5

Subsystem: Fatty acid activation